One subsystem of Path2Models BMID000000141685, a genome-scale metabolic model of Vibrio furnissii (strain DSM 14383 / NCTC 11218): 21 reactions and 39 genes.
The model assigns no subsystems; reactions are grouped by the KEGG pathway of their KEGG reaction, so a group may be only a fragment of its pathway. Arrows are two-way because the pipeline did not curate directions.

reaction | equation | compartment | EC | gene rule | PMID
L-Glutamate:ammonia ligase (ADP-forming) | H(+) + L-glutamine zwitterion + ADP + phosphate <=> NH4(+) + ATP + L-glutamate | intracellular | 6.3.1.2 | vfu_A00498 or vfu_A03058 or MetaCyc_GHFS_509_MONOMER | -
L-Glutamate:NADP+ oxidoreductase (transaminating) | H(+) + 2-oxoglutarate + L-glutamine zwitterion + NADPH <=> NADP(+) + 2 L-glutamate | intracellular | 1.4.1.13 | vfu_A02906 or vfu_A02907 or vfu_A02908 or vfu_A02909 or vfu_A01931 or vfu_A02609 or MetaCyc_GHFS_2865_MONOMER or MetaCyc_GHFS_2866_MONOMER or MetaCyc_GHFS_2867_MONOMER or MetaCyc_GHFS_2868_MONOMER | -
L-glutamate:NAD+ oxidoreductase (transaminating) | H(+) + NADH(2-) + 2-oxoglutarate + L-glutamine zwitterion <=> NAD(+) + 2 L-glutamate | intracellular | 1.4.1.14 | vfu_A02906 or vfu_A02907 or vfu_A02908 or vfu_A02909 or vfu_A01931 or vfu_A02609 or MetaCyc_GHFS_2865_MONOMER or MetaCyc_GHFS_2866_MONOMER or MetaCyc_GHFS_2867_MONOMER or MetaCyc_GHFS_2868_MONOMER | -
L-glutamate:NAD+ oxidoreductase (deaminating) | H2O + NAD(+) + L-glutamate <=> H(+) + NADH(2-) + NH4(+) + 2-oxoglutarate | intracellular | 1.4.1.2, 1.4.1.3, 1.4.1.4 | vfu_A01931 or vfu_A02906 or vfu_A02907 or vfu_A02908 or vfu_A02909 | -
L-Glutamate:NADP+ oxidoreductase (deaminating) | H2O + NADP(+) + L-glutamate <=> H(+) + NH4(+) + 2-oxoglutarate + NADPH | intracellular | 1.4.1.13, 1.4.1.2, 1.4.1.3, 1.4.1.4 | vfu_A01931 or vfu_A02906 or vfu_A02907 or vfu_A02908 or vfu_A02909 or MetaCyc_GHFS_2865_MONOMER or MetaCyc_GHFS_2866_MONOMER or MetaCyc_GHFS_2867_MONOMER or MetaCyc_GHFS_2868_MONOMER | -
L-glutamate:ferredoxin oxidoreductase (transaminating) | 2 H(+) + 2 reduced ferredoxin + 2-oxoglutarate + L-glutamine zwitterion <=> 2 oxidized ferredoxin + 2 L-glutamate | intracellular | 1.4.7.1 | MetaCyc_GHFS_2865_MONOMER or MetaCyc_GHFS_2866_MONOMER or MetaCyc_GHFS_2867_MONOMER or MetaCyc_GHFS_2868_MONOMER | -
nitrite:ferredoxin oxidoreductase | nitrite + 2 oxidized ferredoxin + H2O <=> 2 reduced ferredoxin + nitrate | intracellular | 1.7.7.2 | vfu_A01556 or vfu_B00312 or vfu_B00313 or MetaCyc_GHFS_3425_MONOMER or MetaCyc_GHFS_3426_MONOMER or MetaCyc_GHFS_1560_MONOMER | -
reduced ferredoxin:dinitrogen oxidoreductase (ATP-hydrolysing) | 8 H(+) + 8 reduced ferredoxin + 16 H2O + 16 ATP + dinitrogen <=> 2 NH4(+) + 8 oxidized ferredoxin + 16 ADP + 16 phosphate + H2 | intracellular | 1.18.6.1 | vfu_A01222 | -
Ammonia:ferredoxin oxidoreductase | 7 H(+) + nitrite + 6 reduced ferredoxin <=> NH4(+) + 6 oxidized ferredoxin + 2 H2O | intracellular | 1.7.7.1 | vfu_A01564 or vfu_A01565 or vfu_B00442 or vfu_B00443 | -
NIRBD-RXN.c | 5 H(+) + 3 NADH(2-) + nitrite <=> NH4(+) + 2 H2O + 3 NAD(+) | intracellular | 1.6.6.-, 1.7.1.4 | vfu_A01564 or vfu_A01565 or vfu_B00442 or vfu_B00443 | -
nitrite:NAD+ oxidoreductase | H(+) + NADH(2-) + nitrate <=> nitrite + H2O + NAD(+) | intracellular | 1.17.3.2, 1.7.1.1, 1.7.1.2 | vfu_A01556 or vfu_B00312 or vfu_B00313 or MetaCyc_GHFS_3425_MONOMER or MetaCyc_GHFS_3426_MONOMER or MetaCyc_GHFS_1560_MONOMER | -
ammonia:NAD+ oxidoreductase | 2 H(+) + NADH(2-) + hydroxylamine <=> NH4(+) + H2O + NAD(+) | intracellular | 1.7.1.10, 1.7.99.1 | MetaCyc_GHFS_4354_MONOMER | -
Nitrite reductase (NAD(P)H) | 5 H(+) + nitrite + 3 NADPH <=> NH4(+) + 2 H2O + 3 NADP(+) | intracellular | 1.7.1.4 | vfu_A01564 or vfu_A01565 or vfu_B00442 or vfu_B00443 or MetaCyc_GHFS_3550_MONOMER or MetaCyc_GHFS_3551_MONOMER or MetaCyc_GHFS_1567_MONOMER or MetaCyc_GHFS_1568_MONOMER | -
nitrite:NADP+ oxidoreductase | H(+) + nitrate + NADPH <=> nitrite + H2O + NADP(+) | intracellular | 1.7.1.1, 1.7.1.2, 1.7.1.3 | vfu_A01556 or vfu_B00312 or vfu_B00313 or MetaCyc_GHFS_3425_MONOMER or MetaCyc_GHFS_3426_MONOMER or MetaCyc_GHFS_1560_MONOMER | -
nitrite:acceptor oxidoreductase | nitrite + H2O + an oxidized electron acceptor <=> nitrate + AH2 | intracellular | 1.7.99.4 | vfu_A01556 or vfu_B00312 or vfu_B00313 or MetaCyc_GHFS_3425_MONOMER or MetaCyc_GHFS_3426_MONOMER or MetaCyc_GHFS_1560_MONOMER | -
ethylnitronate:oxygen 2-oxidoreductase (nitrite-forming) | H(+) + nitrite + H2O + flavin mononucleotide + acetaldehyde <=> FMNH2 + nitroethane + dioxygen | intracellular | 1.13.12.16 | vfu_B01337 | -
ammonia:ferricytochrome-c oxidoreductase | 6 H(+) + nitrite + 6 ferrocytochrome c <=> NH4(+) + 2 H2O + 6 ferricytochrome c | intracellular | 1.7.2.2 | vfu_A01564 or vfu_A01565 or vfu_B00442 or vfu_B00443 | -
Reduced flavodoxin:dinitrogen oxidoreductase (ATP-hydrolysing) | H2O + ATP + 6 a reduced flavodoxin + dinitrogen <=> 2 NH4(+) + 6 an oxidized flavodoxin + ADP + phosphate | intracellular | 1.19.6.1 | vfu_A01222 | -
Carbon-dioxide:ammonia ligase (ADP-forming,carbamate-phosphorylating) | 3 H(+) + carbamoyl phosphate(2-) + 2 ADP + phosphate <=> CO(2) + NH4(+) + H2O + 2 ATP | intracellular | 6.3.4.16 | vfu_A00562 or MetaCyc_GHFS_2880_MONOMER or MetaCyc_GHFS_2881_MONOMER | -
carbonate hydro-lyase (carbon-dioxide-forming) | H(+) + bicarbonate <=> CO(2) + H2O | intracellular | 1.6.5.4, 4.2.1.1 | vfu_A00886 or vfu_B01334 or MetaCyc_GHFS_3694_MONOMER or MetaCyc_GHFS_4389_MONOMER or MetaCyc_GHFS_886_MONOMER or MetaCyc_GHFS_276_MONOMER | -
ATP:carbamate phosphotransferase | ATP + carbamate <=> carbamoyl phosphate(2-) + ADP | intracellular | 2.7.2.2, 6.3.4.16 | vfu_A00562 | -

Genes: vfu_A02906, vfu_A02907, vfu_A02908, vfu_A02909, vfu_A01931, vfu_A02609, MetaCyc_GHFS_2865_MONOMER, MetaCyc_GHFS_2866_MONOMER, MetaCyc_GHFS_2867_MONOMER, MetaCyc_GHFS_2868_MONOMER, vfu_A00498, vfu_A03058, MetaCyc_GHFS_509_MONOMER, vfu_A01556, vfu_B00312, vfu_B00313, MetaCyc_GHFS_3425_MONOMER, MetaCyc_GHFS_3426_MONOMER, MetaCyc_GHFS_1560_MONOMER, vfu_B01337, vfu_A01564, vfu_A01565, vfu_B00442, vfu_B00443, MetaCyc_GHFS_3550_MONOMER, MetaCyc_GHFS_3551_MONOMER, MetaCyc_GHFS_1567_MONOMER, MetaCyc_GHFS_1568_MONOMER, vfu_A00886, vfu_B01334, MetaCyc_GHFS_3694_MONOMER, MetaCyc_GHFS_4389_MONOMER, MetaCyc_GHFS_886_MONOMER, MetaCyc_GHFS_276_MONOMER, vfu_A00562, vfu_A01222, MetaCyc_GHFS_2880_MONOMER, MetaCyc_GHFS_2881_MONOMER, MetaCyc_GHFS_4354_MONOMER

Subsystem: Nitrogen metabolism